Lactobacillus buchneri DSM 20057 (Tjmoutinho/Lactobacillus): genome-scale metabolic model of Lentilactobacillus buchneri DSM 20057
File 1423728.3.xml in the GitHub repository Tjmoutinho/Lactobacillus.

The model has 1097 reactions, 1177 metabolites and 588 genes. Metabolites by compartment: cytosol 1080, extracellular 97.
The model file names no subsystems; reactions are grouped by the subsystem or pathway that their identifiers have in BiGG, VMH, KEGG or MetaCyc, so a group may be only a fragment of its pathway.

Subsystems (reactions, genes):
- Reactions with no subsystem: 282, 208
- Transport: 102, 93
- Exchange and demand reactions: 98, 0
- Purine metabolism: 52, 44
- Pyrimidine metabolism: 40, 38
- Arginine and proline metabolism: 20, 15
- Glycolysis / Gluconeogenesis: 19, 28
- Porphyrin and chlorophyll metabolism: 19, 6
- Glycine, serine and threonine metabolism: 18, 28
- Fatty acid biosynthesis: 18, 4
- Pentose and glucuronate interconversions: 15, 21
- Cysteine and methionine metabolism: 14, 12
- Pentose phosphate pathway: 14, 20
- Fatty acid elongation: 13, 5
- Alanine, aspartate and glutamate metabolism: 13, 16
- Galactose metabolism: 13, 11
- Histidine metabolism: 13, 12
- Phenylalanine, tyrosine and tryptophan biosynthesis: 13, 13
- Amino sugar and nucleotide sugar metabolism: 13, 12
- Pyruvate metabolism: 12, 21
- Pantothenate and CoA biosynthesis: 11, 9
- One carbon pool by folate: 11, 7
- Nicotinate and nicotinamide metabolism: 11, 13
- Folate biosynthesis: 10, 7
- Terpenoid backbone biosynthesis: 10, 9
- Starch and sucrose metabolism: 9, 13
- Glycerophospholipid metabolism: 9, 10
- Ubiquinone and other terpenoid-quinone biosynthesis: 9, 9
- Primary bile acid biosynthesis: 8, 10
- Peptidoglycan biosynthesis: 7, 5
- Propanoate metabolism: 7, 9
- Lysine biosynthesis: 7, 4
- Vitamin B6 metabolism: 7, 7
- Thiamine metabolism: 7, 8
- Glyoxylate and dicarboxylate metabolism: 7, 6
- Naphthalene degradation: 7, 6
- Anthocyanin biosynthesis: 6, 1
- Glutathione metabolism: 5, 6
- Fructose and mannose metabolism: 5, 6
- Valine, leucine and isoleucine degradation: 5, 7
- Methane metabolism: 4, 5
- Phenylalanine metabolism: 4, 8
- Glycerolipid metabolism: 4, 9
- Streptomycin biosynthesis: 4, 5
- Atrazine degradation: 4, 2
- Geraniol degradation: 4, 5
- Retinol metabolism: 4, 6
- alpha-Linolenic acid metabolism: 3, 4
- beta-Alanine metabolism: 3, 3
- Fatty Acid Degradation: 3, 10
- Lysine degradation: 3, 2
- Riboflavin metabolism: 3, 3
- Butanoate metabolism: 3, 4
- superpathway of chorismate metabolism: 3, 1
- Drug metabolism - cytochrome P450: 3, 5
- Tryptophan metabolism: 3, 2
- D-Glutamine and D-glutamate metabolism: 3, 3
- Benzoate degradation: 2, 4
- Limonene and pinene degradation: 2, 1
- Ascorbate and aldarate metabolism: 2, 2
- Taurine and hypotaurine metabolism: 2, 3
- Inositol phosphate metabolism: 2, 1
- Steroid biosynthesis: 2, 1
- Sphingolipid metabolism: 2, 2
- Aminobenzoate degradation: 2, 2
- Arachidonic acid metabolism: 2, 1
- Ether lipid metabolism: 2, 1
- Polycyclic aromatic hydrocarbon degradation: 2, 1
- Chloroalkane and chloroalkene degradation: 2, 5
- Carbon fixation in photosynthetic organisms: 2, 3
- D-Alanine metabolism: 2, 2
- Carotenoid biosynthesis: 2, 2
- Zeatin biosynthesis: 2, 1
- Drug metabolism - other enzymes: 2, 2
- Tyrosine metabolism: 2, 10
- glycine betaine biosynthesis IV (from glycine): 2, 0
- S-adenosyl-L-methionine cycle I: 1, 1
- superpathway of purines degradation in plants: 1, 1
- homospermidine biosynthesis: 1, 1
- (aminomethyl)phosphonate degradation: 1, 1
- Tropane, piperidine and pyridine alkaloid biosynthesis: 1, 1
- Phosphonate and phosphinate metabolism: 1, 1
- 2-deoxy-D-glucose 6-phosphate degradation: 1, 1
- pyruvate fermentation to opines: 1, 1
- L-proline biosynthesis II (from arginine): 1, 1
- poly(ribitol phosphate) wall teichoic acid biosynthesis I (B. subtilis): 1, 1
- fructan biosynthesis: 1, 2
- glycerol degradation I: 1, 1
- citrate lyase activation: 1, 1
- Clavulanic acid biosynthesis: 1, 2
- acetyl-CoA fermentation to butanoate II: 1, 3
- Synthesis and degradation of ketone bodies: 1, 1
- Lipoic acid metabolism: 1, 6
- Flavone and flavonol biosynthesis: 1, 1
- rubber biosynthesis: 1, 1
- Nitrogen metabolism: 1, 1
- sophoraflavanone G biosynthesis: 1, 1
- formaldehyde oxidation II (glutathione-dependent): 1, 1
- heterolactic fermentation: 1, 2
- ATP biosynthesis: 1, 4
- Citrate cycle (TCA cycle): 1, 1
- Lipopolysaccharide biosynthesis: 1, 1
- superpathway of methylglyoxal degradation: 1, 4
- dibenzothiophene desulfurization: 1, 1
- Toluene degradation: 1, 4
- Cyanoamino acid metabolism: 1, 1
- Metabolism of xenobiotics by cytochrome P450: 1, 5
- Glycosphingolipid biosynthesis - ganglio series: 1, 1
- L-lysine biosynthesis V: 1, 1
- Sesquiterpenoid and triterpenoid biosynthesis: 1, 1
- Styrene degradation: 1, 1
- C5-Branched dibasic acid metabolism: 1, 1
- sedoheptulose bisphosphate bypass: 1, 2
- pentose phosphate pathway (oxidative branch) I: 1, 1
- superpathway of pentose and pentitol degradation: 1, 2
- L-isoleucine degradation I: 1, 0
- L-leucine degradation I: 1, 0
- enterobacterial common antigen biosynthesis: 1, 0

Biomass reaction GramPositiveBiomass auto biomass: 41.2914 ATP + 0.00793966 NAD + 0.00793966 NADP + 0.00793966 CoA + 0.00793966 FAD + 0.00793966 Pyridoxal phosphate + 0.00793966 S-Adenosyl-L-methionine + 0.261005 L-Glutamate + 0.00793966 Heme + 0.00793966 Mn2+ + 0.409331 Glycine + 0.00793966 Zn2+ + 0.267561 L-Alanine + 0.0424026 GTP + 0.323695 L-Lysine + 0.148326 L-Aspartate + 0.00793966 GSH + 0.00793966 Sulfate + 0.193398 L-Arginine + 0.0261242 CTP + 0.261005 L-Glutamine + 0.216753 L-Serine + 0.00793966 TPP + 0.00793966 Cu2+ + 0.113498 L-Methionine + 0.0282247 UTP + 0.00793966 Ca2+ + 0.0544956 L-Tryptophan + 0.176189 L-Phenylalanine + 41.257 H+ + 0.11104 L-Tyrosine + 0.056954 L-Cysteine + 0.00793966 Tetrahydrofolate + 0.00793966 Cl- + 0.34746 L-Leucine + 0.0149398 dATP + 0.00793966 Putrescine + 0.0819482 L-Histidine + 0.161028 L-Proline + 0.148326 L-Asparagine + 0.00793966 Co2+ + 0.307716 L-Valine + 0.186842 L-Threonine + 0.00793966 Calomide + 0.00793966 10-Formyltetrahydrofolate + 0.00793966 K+ + 0.00793966 Riboflavin + 0.0119352 dGTP + 0.00793966 Mg + 0.00793966 Spermidine + 0.270429 L-Isoleucine + 0.00793966 5-Methyltetrahydrofolate + 0.0119352 dCTP + 0.0149398 TTP + 0.00793966 Siroheme + 0.00180606 Bactoprenyl diphosphate + 0.00793966 Fe2+ + 0.00793966 fe3 + 0.00180606 tcam + 0.00793966 ACP + 0.00793966 2-Demethylmenaquinone 8 + 0.00793966 Menaquinone 8 + 0.00858713 phosphatidylethanolamine dioctadecanoyl + 0.00858713 Phosphatidylglycerol dioctadecanoyl + 0.00793966 Ubiquinone-8 + 0.00180606 Peptidoglycan polymer (n subunits) + 0.00180606 glycerol teichoic acid (n=45), linked, unsubstituted + 0.00180606 glycerol teichoic acid (n=45), linked, D-ala substituted + 0.00180606 glycerol teichoic acid (n=45), linked, glucose substituted + 0.00858713 Diisoheptadecanoylphosphatidylethanolamine + 0.00858713 Dianteisoheptadecanoylphosphatidylethanolamine + 0.00858713 Diisoheptadecanoylphosphatidylglycerol + 0.00858713 Dianteisoheptadecanoylphosphatidylglycerol + 0.00180606 Stearoyllipoteichoic acid (n=24), linked, unsubstituted + 0.00180606 Isoheptadecanoyllipoteichoic acid (n=24), linked, unsubstituted + 0.00180606 Anteisoheptadecanoyllipoteichoic acid (n=24), linked, unsubstituted + 0.00180606 Stearoyllipoteichoic acid (n=24), linked, glucose substituted + 0.00180606 Isoheptadecanoyllipoteichoic acid (n=24), linked, glucose substituted + 0.00180606 Anteisoheptadecanoyllipoteichoic acid (n=24), linked, glucose substituted + 0.00180606 Stearoyllipoteichoic acid (n=24), linked, N-acetyl-D-glucosamine + 0.00180606 Isoheptadecanoyllipoteichoic acid (n=24), linked, N-acetyl-D-glucosamine + 0.00180606 Anteisoheptadecanoyllipoteichoic acid (n=24), linked, N-acetyl-D-glucosamine + 0.00180606 Stearoyllipoteichoic acid (n=24), linked, D-alanine substituted + 0.00180606 Isoheptadecanoyllipoteichoic acid (n=24), linked, D-alanine substituted + 0.00180606 Anteisoheptadecanoyllipoteichoic acid (n=24), linked, D-alanine substituted + 0.00858713 Stearoylcardiolipin (B. subtilis) + 0.00858713 Isoheptadecanoylcardiolipin (B. subtilis) + 0.00858713 Anteisoheptadecanoylcardiolipin (B. subtilis) + Protein biosynthesis + DNA replication + RNA transcription => 45.354 H2O + 41.257 ADP + 41.2491 Phosphate + 0.184896 PPi + 0.00793966 Dimethylbenzimidazole + 0.00793966 Cobinamide + Biomass + 0.00793966 apo-ACP + 0.00722423 Peptidoglycan polymer (n-1 subunits)